Lactobacillus panis DSM 6035 (Tjmoutinho/Lactobacillus): Benzoate degradation
Organism: Limosilactobacillus panis DSM 6035
3 reactions and 2 genes.
The model file names no subsystems; reactions are grouped by the subsystem or pathway that their identifiers have in BiGG, VMH, KEGG or MetaCyc, so a group may be only a fragment of its pathway.

1. (S)-3-Hydroxybutanoyl-CoA:NADP+ oxidoreductase, EC 1.1.1.157
   NADP + (S)-3-Hydroxybutyryl-CoA <-> NADPH + H+ + Acetoacetyl-CoA  (cytosol)
   Genes: 1423782_._3_._peg_._1461 or 1423782_._3_._peg_._1461

2. 4-Carboxymuconolactone carboxy-lyase, EC 4.1.1.44
   H+ + 4-Carboxymuconolactone -> CO2 + 3-oxoadipate-enol-lactone  (cytosol)
   Genes: 1423782_._3_._peg_._1155

3. 4-hydroxybenzoate,NADPH:oxygen oxidoreductase (1-hydroxylating, decarboxylating), EC 1.14.13.64
   H2O + NADP + CO2 + Quinol -> NADPH + O2 + 2 H+ + 4-Hydroxybenzoate  (cytosol)

Genes: 1423782_._3_._peg_._1461, 1423782_._3_._peg_._1155